One subsystem of LF_bin_16_pep (JianfengLiu1/Biohydrogen_GEMs_iMeta), a genome-scale metabolic model of an organism or community that the file does not name: 4 reactions and 1 gene.
The model file names no subsystems; reactions are grouped by the subsystem or pathway that their identifiers have in BiGG, VMH, KEGG or MetaCyc, so a group may be only a fragment of its pathway.

1. AACT
   Acetyl-CoA + 2-Oxoglutarate + H2O + 2 H+ <=> CoA + 2 Hydroxybutane 1 2 4 tricarboxylate C7H7O7  (cytosol)
   Genes: LF_bin_16_GM000824

2. HCITI
   2 Hydroxybutane 1 2 4 tricarboxylate C7H7O7 <=> Homoisocitrate C7H7O7  (cytosol)

3. HICITD
   Homoisocitrate C7H7O7 + NAD+ => 2 Oxoadipate + CO2 + 3 H+ + NADH  (cytosol)

4. Dihydrodipicolinate reductase (NADH) reversible, EC 1.3.1.26
   2,3-Dihydrodipicolinate + H+ + NADH => 2,3,4,5-Tetrahydrodipicolinate + NAD+  (cytosol)

Subsystem: Lysine biosynthesis